Tryptophan metabolism in Coriobacterium glomerans (strain ATCC 49209 / DSM 20642 / JCM 10262 / PW2)
Subsystem of Path2Models BMID000000140448, a genome-scale metabolic model of Coriobacterium glomerans (strain ATCC 49209 / DSM 20642 / JCM 10262 / PW2). It holds 2 reactions and 2 genes.
The model assigns no subsystems; reactions are grouped by the KEGG pathway of their KEGG reaction, so a group may be only a fragment of its pathway. Arrows are two-way because the pipeline did not curate directions.

1. (S)-3-Hydroxybutanoyl-CoA:NAD+ oxidoreductase (MNXR2899_i), EC 1.1.1.157, 1.1.1.211, 1.1.1.35
   H(+) + NADH(2-) + acetoacetyl-CoA(4-) <-> (S)-3-hydroxybutanoyl-CoA(4-) + NAD(+)  (intracellular)
   Genes: Corgl_0593

2. indole-3-ethanol:NADP+ oxidoreductase (MNXR6875_i), EC 1.1.1.-, 1.1.1.191, 1.1.1.2
   H(+) + indole-3-acetaldehyde + NADPH <-> tryptophol + NADP(+)  (intracellular)
   Genes: MetaCyc_GH6A_1483_MONOMER

Genes: Corgl_0593, MetaCyc_GH6A_1483_MONOMER